Exchange/demand reaction in Lactobacillus gasseri 202 4
Subsystem of AGORA2 Lactobacillus gasseri 202 4, a genome-scale metabolic model of Lactobacillus gasseri 202 4, version 2.01. It holds 171 reactions and 123 genes.
Reactions are grouped by the subsystem they have in other AGORA2 strains.

1. Demand for ATP, Cytosolic
   ATP + H2O → ADP + H+ + phosphate  (cytoplasm)
   MetaNetX MNXR892

2. DNA replication
   → DNA replication  (cytoplasm)
   Genes: HMPREF0890_RS01110 and HMPREF0890_RS00545 and (HMPREF0890_RS01035 or HMPREF0890_RS04015) and (WP_003648137.1 or HMPREF0890_RS04125) and HMPREF0890_RS08195 and HMPREF0890_RS00440 and (WP_003651685.1 or HMPREF0890_RS04405) and (HMPREF0890_RS01070 or WP_003647411.1) and HMPREF0890_RS06195 and HMPREF0890_RS04595 and (WP_003651155.1 or HMPREF0890_RS02865) and (WP_003648134.1 or HMPREF0890_RS04140) and HMPREF0890_RS05450 and HMPREF0890_RS04105 and HMPREF0890_RS08665 and unknown gene and (HMPREF0890_RS04130 or WP_003651627.1) and HMPREF0890_RS08670 and HMPREF0890_RS01075 and unknown gene and HMPREF0890_RS05480 and HMPREF0890_RS08200 and HMPREF0890_RS04110

3. Protein biosynthesis
   → Protein biosynthesis  (cytoplasm)
   Genes: HMPREF0890_RS01020 and HMPREF0890_RS04825 and HMPREF0890_RS04710 and HMPREF0890_RS00365 and HMPREF0890_RS04820 and HMPREF0890_RS06240 and HMPREF0890_RS00480 and HMPREF0890_RS02150 and HMPREF0890_RS04720 and HMPREF0890_RS08175 and HMPREF0890_RS06520 and HMPREF0890_RS08530 and HMPREF0890_RS05055 and HMPREF0890_RS04715 and HMPREF0890_RS04810 and HMPREF0890_RS04415 and HMPREF0890_RS05850 and HMPREF0890_RS04135 and HMPREF0890_RS00570 and HMPREF0890_RS04775 and HMPREF0890_RS04590 and HMPREF0890_RS04645 and (HMPREF0890_RS06345 or HMPREF0890_RS05320) and HMPREF0890_RS05340 and HMPREF0890_RS00585 and HMPREF0890_RS04100 and (WP_003647841.1 or HMPREF0890_RS05115) and HMPREF0890_RS04685 and HMPREF0890_RS03315 and HMPREF0890_RS04750 and HMPREF0890_RS04765 and HMPREF0890_RS00930 and HMPREF0890_RS08180 and HMPREF0890_RS04410 and HMPREF0890_RS00080 and HMPREF0890_RS01670 and HMPREF0890_RS04800 and HMPREF0890_RS06200 and HMPREF0890_RS04745 and HMPREF0890_RS04790 and HMPREF0890_RS04690 and HMPREF0890_RS04445 and HMPREF0890_RS07225 and HMPREF0890_RS04585 and HMPREF0890_RS08185 and HMPREF0890_RS05360 and HMPREF0890_RS04735 and HMPREF0890_RS04780 and HMPREF0890_RS04760 and HMPREF0890_RS04650 and HMPREF0890_RS03310 and HMPREF0890_RS01810 and HMPREF0890_RS01790 and HMPREF0890_RS06235 and HMPREF0890_RS04805 and HMPREF0890_RS00935 and HMPREF0890_RS04770 and HMPREF0890_RS07115 and HMPREF0890_RS00645 and HMPREF0890_RS06315 and HMPREF0890_RS04675 and HMPREF0890_RS05365 and HMPREF0890_RS00115 and HMPREF0890_RS04795 and unknown gene and HMPREF0890_RS04785 and HMPREF0890_RS04730 and HMPREF0890_RS00370 and HMPREF0890_RS04725 and HMPREF0890_RS05140 and unknown gene and HMPREF0890_RS04755 and HMPREF0890_RS04145 and (WP_003650285.1 or HMPREF0890_RS00445) and HMPREF0890_RS04160 and (HMPREF0890_RS01625 or HMPREF0890_RS04740) and HMPREF0890_RS06320

4. RNA transcription
   → RNA transcription  (cytoplasm)
   Genes: HMPREF0890_RS02340 and HMPREF0890_RS02345 and (HMPREF0890_RS04095 or WP_003648142.1) and HMPREF0890_RS04835 and HMPREF0890_RS00695 and unknown genes and HMPREF0890_RS00580 and (WP_003647189.1 or HMPREF0890_RS04400) and HMPREF0890_RS02905 and HMPREF0890_RS04680 and (WP_003651330.1 or HMPREF0890_RS00540 or WP_003647511.1) and (HMPREF0890_RS04840 or HMPREF0890_RS07865)

Boundary reactions, cytoplasm, leaves the system: 2-(Hydroxymethyl)phenol; 4-Hydroxy-benzyl alcohol; 5-deoxyribose; 5-Methylthio-D-ribose; glycolaldehyde; Hydroquinone; Sodium; L-homocysteine; teichuronic acid (GlcA + GalNac, 45 repeating unit).

Boundary reactions, cytoplasm, both ways: 4,5-dihydroxy-2,3-pentanedione; Produced biomass; Peptidoglycan polymer (n-1 subunits).

Boundary reactions, extracellular, both ways: 1,2-Diacyl-sn-glycerol (dioctadecanoyl, n-C18:0); meso-2,6-Diaminoheptanedioate; 4-Aminobenzoate; 4-Amino-5-hydroxymethyl-2-methylpyrimidine; 7-Aminoclonazepam; chenodeoxycholate; lithocholate; taurolithocholate; glycolithocholate; Glycodeoxycholic Acid; Acetate; Acetaldehyde; N-acetyl-D-glucosamine; Adenine; Adenosylcobalamin; 2-Oxoglutarate; D-alanine; L-alanine; L-alanyl-L-aspartate; L-alanyl-L-glutamine; L-alanyl-L-glutamate; L-alanylglycine; L-alanyl-L-histidine; L-alanyl-L-leucine; L-alanyl-L-threonine; 7-Amino Nitrozepam; L-arabinose; Arbutin; L-arginine; L-asparagine; L-aspartate; Biotin; calcium(2+); Cadmium; cellobiose; L-cysteinylglycine; Chloramphenicol; Cholate; Chloride; Carbon dioxide; Co2+; Cu2+; L-cysteine; Clonazepam; deoxycholic acid; Dextrin; glycochenodeoxycholate; 1,4-Dihydroxy-2-naphthoate; 2-deoxy-D-ribose; Ethanol; Fe3+; Folate; Formate; D-Fructose; Fumarate; D-Galactose; galactitol; D-Glucosamine; glycocholate; D-glucose; L-glutamine; L-glutamate; Glycine; Glycyl-L-asparagine; Glycyl-L-aspartate; glycine betaine; Glycerol; Glycerol 3-phosphate; Gly-Cys; Glycyl-L-glutamine; Glycyl-L-glutamate; Glycylleucine; Glycyl-L-methionine; Glycylphenylalanine; Glycylproline; Glycyl-L-tyrosine; Guanine; proton; Water; Hydrogen sulfide; Hg2+; L-histidine; Hypoxanthine; L-isoleucine; Inosine; potassium; Kestose (2 fru, 1 glc inulin-type fructo-oligosaccharide); Kestopentaose (4 fru, 1 glc inulin-type fructo-oligosaccharide); Kestotetraose (3 fru, 1 glc inulin-type fructo-oligosaccharide); D-lactate; L-lactate; Lactose; L-leucine; L-lysine; L-malate; Maltose; Maltohexaose; maltotriose; D-Mannose; D-Methionine; L-methionine; L-methionyl-L-alanine; L-methionine-R-sulfoxide; L-Methionine Sulfoxide; magnesium; Mn2+; D-Mannitol; Menaquinone 7; Sodium; Nicotinate; Nicotinamide; Nitrosochloramphenicol; Ammonium; NMN; Nitrazepam, Benzalin, Neozepam; O2; Ornithine; Lead; L-phenylalanine; Protoheme; hydrogenphosphate; (R)-Pantothenate; L-proline; Putrescine; Pyridoxal; Pyridoxine; Ubiquinone-8; D-ribose; Riboflavin; Salicin; D-glucitol; D-serine; L-serine; sulfate; Spermidine; starch, structure 1 (1,6-{7[1,4-Glc], 4[1,4-Glc]}); starch, structure 2 (1,6-{2[1,4-Glc], [1,4-Glc]}); Stachyose; Succinate; Sucrose; Taurine; taurocholate; taurochenodeoxycholate; Taurodeoxycholic acid; Thiamin; L-threonine; Thymidine; Trehalose; L-tryptophan; L-tyrosine.

Boundary reactions, extracellular, both ways: uracil; Urea; L-valine; Xanthine; Zinc.